Vitamin B6 metabolism in an organism or community that the file does not name
Subsystem of Aliivibrio_sp_A37_bc81_testmultiplegenomes (TheMEMOLab/SalmonMicrobialGenomeAtlas_SMGA), a genome-scale metabolic model of an organism or community that the file does not name. It holds 12 reactions and 10 genes.
The model file names no subsystems; reactions are grouped by the subsystem or pathway that their identifiers have in BiGG, VMH, KEGG or MetaCyc, so a group may be only a fragment of its pathway.

- H2O + Nicotinamide adenine dinucleotide + D-Erythrose 4-phosphate → 2 H+ + Nicotinamide adenine dinucleotide - reduced + 4-Phospho-D-erythronate in the cytosol. D erythrose 4 phosphate NAD plus oxidoreductase (EC 1.2.1.72), encoded by Aliivibrio_sp._A37_bc81__testmultiplegenomes.RAST.CDS.2495.
- Nicotinamide adenine dinucleotide + 4-Phospho-D-erythronate ⇌ H+ + Nicotinamide adenine dinucleotide - reduced + 2-Oxo-3-hydroxy-4-phosphobutanoate in the cytosol. 4 phospho D erythronate NAD plus 2 oxidoreductase (EC 1.1.1.290), encoded by Aliivibrio_sp._A37_bc81__testmultiplegenomes.RAST.CDS.1189.
- 2-Oxoglutarate + O-Phospho-4-hydroxy-L-threonine ⇌ L-Glutamate + 2-Oxo-3-hydroxy-4-phosphobutanoate in the cytosol. O Phospho 4 hydroxy L threonine 2 oxoglutarate aminotransferase (EC 2.6.1.52), encoded by Aliivibrio_sp._A37_bc81__testmultiplegenomes.RAST.CDS.298.
- ATP + Pyridoxine → H+ + ADP + Pyridoxine 5'-phosphate in the cytosol. ATP pyridoxine 5 phosphotransferase (EC 2.7.1.-, 2.7.1.35), encoded by Aliivibrio_sp._A37_bc81__testmultiplegenomes.RAST.CDS.1535.
- O2 + Pyridoxine 5'-phosphate → Hydrogen peroxide + Pyridoxal 5'-phosphate in the cytosol. Pyridoxine 5 phosphate oxygen oxidoreductase (EC 1.4.3.5), encoded by Aliivibrio_sp._A37_bc81__testmultiplegenomes.RAST.CDS.3722.
- H2O + Pyridoxal 5'-phosphate → Phosphate + Pyridoxal in the cytosol. pyridoxal 5 phosphate phosphohydrolase (EC 3.1.3.74), encoded by Aliivibrio_sp._A37_bc81__testmultiplegenomes.RAST.CDS.1959.
- ATP + Pyridoxal → H+ + ADP + Pyridoxal 5'-phosphate in the cytosol. ATP pyridoxal 5 phosphotransferase (EC 2.7.1.35), encoded by Aliivibrio_sp._A37_bc81__testmultiplegenomes.RAST.CDS.1535.
- ATP + Pyridoxamine → H+ + ADP + Pyridoxamine 5'-phosphate in the cytosol. ATP pyridoxal 5 phosphotransferase (EC 2.7.1.35), encoded by Aliivibrio_sp._A37_bc81__testmultiplegenomes.RAST.CDS.1535.
- H2O + O2 + Pyridoxamine 5'-phosphate → Hydrogen peroxide + Ammonium + Pyridoxal 5'-phosphate in the cytosol. Pyridoxamine 5 phosphate oxygen oxidoreductase deaminating (EC 1.4.3.5), encoded by Aliivibrio_sp._A37_bc81__testmultiplegenomes.RAST.CDS.3722.
- H2O + O-Phospho-4-hydroxy-L-threonine → Phosphate + 4-Hydroxy-L-threonine in the cytosol. O Phospho 4 hydroxy L threonine phospho lyase adding water (EC 4.2.3.1), encoded by Aliivibrio_sp._A37_bc81__testmultiplegenomes.RAST.CDS.1599.
- Nicotinamide adenine dinucleotide + O-Phospho-4-hydroxy-L-threonine ⇌ H+ + Nicotinamide adenine dinucleotide - reduced + amopbut_L in the cytosol. NAD dependent threonine 4 phosphate dehydrogenase (EC 1.1.1.262), encoded by Aliivibrio_sp._A37_bc81__testmultiplegenomes.RAST.CDS.2335.
- 1-deoxy-D-xylulose 5-phosphate + 3a2opp → 2 H2O + H+ + Phosphate + Pyridoxine 5'-phosphate in the cytosol. pyridoxine 5 phosphate synthase (EC 2.6.99.2), encoded by Aliivibrio_sp._A37_bc81__testmultiplegenomes.RAST.CDS.1567 or Aliivibrio_sp._A37_bc81__testmultiplegenomes.RAST.CDS.1568.